# Cardiolipin Biosynthesis CL(i-12:0/i-19:0/a-15:0/i-24:0) (SMP0053377, PW054285)

Organism: Homo sapiens
Category: Disease

## Reactions and transport
1. NADH + Dihydroxyacetone phosphate + Hydrogen Ion => NAD + Glycerol 3-phosphate; catalyst: Glycerol-3-phosphate dehydrogenase [NAD(+)], cytoplasmic (GPD1)
2. Isododecanoyl-CoA + Glycerol 3-phosphate => Coenzyme A + LPA(i-12:0/0:0); catalyst: Glycerol-3-phosphate acyltransferase 1, mitochondrial (GPAM)
3. LPA(i-12:0/0:0) + Isononadecanoyl-CoA => Coenzyme A + PA(i-12:0/i-19:0); catalyst: 1-acyl-sn-glycerol-3-phosphate acyltransferase epsilon (AGPAT5)
4. Cytidine triphosphate + PA(i-12:0/i-19:0) => CDP-DG(i-12:0/i-19:0) + Pyrophosphate; catalyst: Phosphatidate cytidylyltransferase 2 (CDS2); EC 2.7.7.41
5. CDP-DG(i-12:0/i-19:0) + Glycerol 3-phosphate => Cytidine monophosphate + PGP(i-12:0/i-19:0); catalyst: CDP-diacylglycerol--glycerol-3-phosphate 3-phosphatidyltransferase, mitochondrial (PGS1); EC 2.7.8.5
6. Water + PGP(i-12:0/i-19:0) => PG(i-12:0/i-19:0) + Phosphate; catalyst: Phosphatidylglycerophosphatase and protein-tyrosine phosphatase 1 (PTPMT1)
7. CDP-DG(a-15:0/i-24:0) + PG(i-12:0/i-19:0) => Cytidine monophosphate + CL(i-12:0/i-19:0/a-15:0/i-24:0); catalyst: Cardiolipin synthase (CRLS1)

## Linked pathways
Glycolysis via Dihydroxyacetone phosphate

## Proteins
Phosphatidate cytidylyltransferase 2 (CDS2, O95674); Cardiolipin synthase (CRLS1, Q9UJA2); CDP-diacylglycerol--glycerol-3-phosphate 3-phosphatidyltransferase, mitochondrial (PGS1, Q32NB8); Glycerol-3-phosphate acyltransferase 1, mitochondrial (GPAM, Q9HCL2); Glycerol-3-phosphate dehydrogenase [NAD(+)], cytoplasmic (GPD1, P21695); Phosphatidylglycerophosphatase and protein-tyrosine phosphatase 1 (PTPMT1, Q8WUK0); 1-acyl-sn-glycerol-3-phosphate acyltransferase epsilon (AGPAT5, Q9NUQ2)

## Metabolites
CDP-DG(a-15:0/i-24:0); CDP-DG(i-12:0/i-19:0); CL(i-12:0/i-19:0/a-15:0/i-24:0); Coenzyme A; Cytidine monophosphate; Cytidine triphosphate; Dihydroxyacetone phosphate; Glycerol 3-phosphate; Hydrogen Ion; Isododecanoyl-CoA; Isononadecanoyl-CoA; LPA(i-12:0/0:0); NAD; NADH; PA(i-12:0/i-19:0); PG(i-12:0/i-19:0); PGP(i-12:0/i-19:0); Phosphate; Pyrophosphate; Water

## Summary
Cardiolipin (CL) is an important component of the inner mitochondrial membrane where it constitutes about 20% of the total lipid composition. It is essential for the optimal function of numerous enzymes that are involved in mitochondrial energy metabolism. (Wikipedia) Cardiolipin biosynthesis occurs mainly in the mitochondria, but there also exists an alternative synthesis route for CDP-diacylglycerol that takes place in the endoplasmic reticulum. This second route may supplement this pathway. All membrane-localized enzymes are coloured dark green in the image. First, dihydroxyacetone phosphate (or glycerone phosphate) from glycolysis is used by the cytosolic enzyme glycerol-3-phosphate dehydrogenase [NAD(+)] to synthesize sn-glycerol 3-phosphate. Second, the mitochondrial outer membrane enzyme glycerol-3-phosphate acyltransferase esterifies an acyl-group to the sn-1 position of sn-glycerol 3-phosphate to form 1-acyl-sn-glycerol 3-phosphate (lysophosphatidic acid or LPA). Third, the enzyme 1-acyl-sn-glycerol-3-phosphate acyltransferase converts LPA into phosphatidic acid (PA or 1,2-diacyl-sn-glycerol 3-phosphate) by esterifying an acyl-group to the sn-2 position of the glycerol backbone. PA is then transferred to the inner mitochondrial membrane to continue cardiolipin synthesis. Fourth, magnesium-dependent phosphatidate cytidylyltransferase catalyzes the conversion of PA into CDP-diacylglycerol. Fifth, CDP-diacylglycerol--glycerol-3-phosphate 3-phosphatidyltransferase synthesizes phosphatidylglycerophosphate (PGP). Sixth, phosphatidylglycerophosphatase and protein-tyrosine phosphatase dephosphorylates PGP to form phosphatidylglycerol (PG). Last, cardiolipin synthase catalyzes the synthesis of cardiolipin by transferring a phosphatidyl group from a second CDP-diacylglycerol to PG. It requires a divalent metal cation cofactor. Newly synthesized cardiolipins undergo remodeling, a process carried out by the enzyme tafazzin. A mutated tafazzin gene disrupts this post-synthetic remodeling and causes Barth syndrome (BTHS), an X-linked human disease (PMID: 16973164). BTHS patients seem to lack acyl specificity and consequently, many potential cardiolipin species can exist (PMID: 16226238).

## References
PMID 16678169, PMID 21173190, PMID 22409430, PMID 18238778, PMID 16460752, PMID 24549054, PMID 7772607, PMID 14702039, PMID 17974005